AGORA2 Enterococcus faecalis B1933: genome-scale metabolic model of Enterococcus faecalis B1933 (version 2.01)
AGORA2 reconstructs the metabolism of human-associated microbes: drafts from KBase/ModelSEED refined with the DEMETER pipeline (Heinken et al. 2023, PMID 36658342).

The model has 1233 reactions, 1065 metabolites and 781 genes. Metabolites by compartment: cytosol 900, extracellular space 165.

Subsystems (reactions, genes):
- Exchange/demand reaction: 180, 125
- Transport, extracellular: 174, 180
- Glycerophospholipid metabolism: 155, 21
- Fatty acid synthesis: 109, 6
- Nucleotide interconversion: 71, 36
- Cell wall biosynthesis: 64, 29
- Glycolysis/gluconeogenesis: 30, 36
- Ubiquinone and other terpenoid-quinone biosynthesis: 24, 11
- Folate metabolism: 22, 15
- Pyrimidine synthesis: 22, 15
- Pentose phosphate pathway: 20, 16
- Peptide metabolism: 18, 2
- Pyruvate metabolism: 17, 23
- Pyrimidine catabolism: 16, 12
- Valine, leucine, and isoleucine metabolism: 14, 7
- Arginine and proline metabolism: 14, 18
- Purine catabolism: 12, 12
- Aminosugar metabolism: 12, 16
- Terpenoid backbone biosynthesis: 12, 6
- Vitamin B12 metabolism: 11, 1
- CoA synthesis: 11, 12
- Purine synthesis: 11, 12
- Methionine and cysteine metabolism: 11, 16
- Reactions with no subsystem: 11, 10
- Phenylalanine metabolism: 11, 14
- Fructose and mannose metabolism: 11, 9
- NAD metabolism: 11, 9
- Glycine, serine, alanine, and threonine metabolism: 10, 8
- Starch and sucrose metabolism: 10, 12
- Thiamine metabolism: 9, 10
- Galactose metabolism: 8, 13
- Lysine metabolism: 7, 6
- Pentose and glucuronate interconversions: 7, 9
- Heme synthesis: 7, 2
- Alanine and aspartate metabolism: 6, 7
- Glutamate metabolism: 6, 6
- Drug metabolism: 6, 7
- Vitamin B2 metabolism: 6, 7
- Tyrosine metabolism: 5, 6
- Squalene and cholesterol synthesis: 5, 5
- Propanoate metabolism: 4, 4
- Nucleotide salvage pathway: 4, 4
- Glutathione metabolism: 4, 4
- Citric acid cycle: 4, 6
- Cholesterol metabolism: 4, 5
- Urea cycle: 4, 1
- Fatty acid oxidation: 3, 5
- Butanoate metabolism: 3, 2
- Plant polysaccharide degradation: 3, 0
- Inositol phosphate metabolism: 3, 1
- Glyoxylate and dicarboxylate metabolism: 3, 2
- ROS detoxification: 3, 3
- Benzoate degradation: 2, 2
- Vitamin B6 metabolism: 2, 1
- Nucleotide sugar metabolism: 2, 3
- tRNA Charging: 2, 1
- Selenoamino acid metabolism: 2, 2
- Unassigned: 2, 5
- Aminobenzoate degradation: 1, 1
- Ascorbate and aldarate metabolism: 1, 1
- Beta-alanine metabolism: 1, 1
- Biotin metabolism: 1, 3
- Heparan sulfate degradation: 1, 3
- Tetrahydrobiopterin metabolism: 1, 1
- Miscellaneous: 1, 0
- Biosynthesis of siderophore group nonribosomal peptides: 1, 1
- Oxidative phosphorylation: 1, 1
- Lipoate metabolism: 1, 2
- Lipopolysaccharide biosynthesis: 1, 1
- Others: 1, 1
- Sulfur metabolism: 1, 2